A KEGG organism pathway
Organism: Geobacillus thermoleovorans CCB_US3_UF5 (Prokaryotes > Bacteria > Bacilli > Geobacillus)
Projected from a reference pathway through KEGG orthologs, so not all of it need apply to this organism.
Only part of this genome's gene assignments is listed here.

Reaction sequence 1:
1. Nitrate => Nitrite. Nitrite + Acceptor + H2O <=> Nitrate + Reduced acceptor (R00798, EC 1.7.99.-). Catalysed by nitrate reductase / nitrite oxidoreductase, alpha subunit: GTCCBUS3UF5_21230; nitrate reductase / nitrite oxidoreductase, beta subunit: GTCCBUS3UF5_21260; nitrate reductase gamma subunit: GTCCBUS3UF5_21280.
2. Nitrite => Ammonia. Ammonia + 3 NAD+ + 2 H2O <=> Nitrite + 3 NADH + 3 H+ (R00787, EC 1.7.1.4). Catalysed by nitrite reductase [NAD(P)H] small subunit: GTCCBUS3UF5_21770. Alternatively: Ammonia + 3 NADP+ + 2 H2O <=> Nitrite + 3 NADPH + 3 H+ (R00789, EC 1.7.1.4). Catalysed by nitrite reductase [NAD(P)H] small subunit: GTCCBUS3UF5_21770.

Further reactions:
* Nitrate => Nitrite. Nitrate + Hydroquinone <=> Nitrite + Quinone + H2O (R09497, EC 1.7.5.1). Catalysed by nitrate reductase / nitrite oxidoreductase, alpha subunit: GTCCBUS3UF5_21230; nitrate reductase / nitrite oxidoreductase, beta subunit: GTCCBUS3UF5_21260; nitrate reductase gamma subunit: GTCCBUS3UF5_21280.

Name of this pathway: Nitrogen cycle - Geobacillus thermoleovorans CCB_US3_UF5
KEGG pathway gte01310
Class: Pathway map

Modules complete in this genome:
* Assimilatory nitrate reduction, nitrate => ammonia (M00531)
